Pathway: Biosynthesis of secondary metabolites - Flavobacterium cupriresistens (part 1 of 2)
KEGG pathway fcg01110
Organism: Flavobacterium cupriresistens (Prokaryotes > Bacteria > Bacteroidota > Flavobacterium)
The steps and any description are KEGG's general ones. This genome's genes are matched to them by orthology.
Class: Pathway map

Valine/isoleucine biosynthesis, pyruvate => valine / 2-oxobutanoate => isoleucine (module M00019, complete in this genome)
1. Pyruvate <=> (S)-2-Acetolactate. (S)-2-Acetolactate + CO2 <=> 2 Pyruvate (R00226, EC 2.2.1.6). Catalysed by acetolactate synthase I/II/III large subunit: ilvB (LNP23_15590); acetolactate synthase I/III small subunit: ilvN (LNP23_15585).
2. (S)-2-Acetolactate <=> 3-Hydroxy-3-methyl-2-oxobutanoic acid (R05071, EC 1.1.1.86). Catalysed by ketol-acid reductoisomerase: ilvC (LNP23_15580).
3. 3-Hydroxy-3-methyl-2-oxobutanoic acid <=> (R)-2,3-Dihydroxy-3-methylbutanoate. (R)-2,3-Dihydroxy-3-methylbutanoate + NADP+ <=> 3-Hydroxy-3-methyl-2-oxobutanoic acid + NADPH + H+ (R04440, EC 1.1.1.86). Catalysed by ketol-acid reductoisomerase: ilvC.
- Alternative to steps 2-3: (S)-2-Acetolactate => (R)-2,3-Dihydroxy-3-methylbutanoate. (R)-2,3-Dihydroxy-3-methylbutanoate + NADP+ <=> (S)-2-Acetolactate + NADPH + H+ (R04439, EC 1.1.1.86). Catalysed by ketol-acid reductoisomerase: ilvC.
4. (R)-2,3-Dihydroxy-3-methylbutanoate <=> 3-Methyl-2-oxobutanoic acid. (R)-2,3-Dihydroxy-3-methylbutanoate <=> 3-Methyl-2-oxobutanoic acid + H2O (R04441, EC 4.2.1.9). Catalysed by dihydroxy-acid dehydratase: ilvD (LNP23_15595).
5. 3-Methyl-2-oxobutanoic acid <=> L-Valine. L-Valine + 2-Oxoglutarate <=> 3-Methyl-2-oxobutanoic acid + L-Glutamate (R01214, EC 2.6.1.42). Catalysed by branched-chain amino acid aminotransferase: LNP23_00800, LNP23_20735.
6. New starting compound: 2-Oxobutanoate <=> (S)-2-Aceto-2-hydroxybutanoate. Pyruvate + 2-Oxobutanoate <=> (S)-2-Aceto-2-hydroxybutanoate + CO2 (R08648, EC 2.2.1.6). Catalysed by acetolactate synthase I/II/III large subunit: ilvB; acetolactate synthase I/III small subunit: ilvN.
7. (S)-2-Aceto-2-hydroxybutanoate <=> (R)-3-Hydroxy-3-methyl-2-oxopentanoate (R05069, EC 1.1.1.86). Catalysed by ketol-acid reductoisomerase: ilvC.
8. (R)-3-Hydroxy-3-methyl-2-oxopentanoate <=> (R)-2,3-Dihydroxy-3-methylpentanoate. (R)-2,3-Dihydroxy-3-methylpentanoate + NADP+ <=> (R)-3-Hydroxy-3-methyl-2-oxopentanoate + NADPH + H+ (R05068, EC 1.1.1.86). Catalysed by ketol-acid reductoisomerase: ilvC.
9. (R)-2,3-Dihydroxy-3-methylpentanoate <=> (S)-3-Methyl-2-oxopentanoic acid. (R)-2,3-Dihydroxy-3-methylpentanoate <=> (S)-3-Methyl-2-oxopentanoic acid + H2O (R05070, EC 4.2.1.9). Catalysed by dihydroxy-acid dehydratase: ilvD.
10. (S)-3-Methyl-2-oxopentanoic acid <=> L-Isoleucine. L-Isoleucine + 2-Oxoglutarate <=> (S)-3-Methyl-2-oxopentanoic acid + L-Glutamate (R02199, EC 2.6.1.42). Catalysed by branched-chain amino acid aminotransferase: LNP23_00800, LNP23_20735.

Histidine biosynthesis, PRPP => histidine (module M00026, complete in this genome)
1. 5-Phospho-alpha-D-ribose 1-diphosphate <=> 1-(5-Phospho-D-ribosyl)-ATP. 1-(5-Phospho-D-ribosyl)-ATP + Diphosphate <=> ATP + 5-Phospho-alpha-D-ribose 1-diphosphate (R01071, EC 2.4.2.17). Catalysed by ATP phosphoribosyltransferase: hisG (LNP23_15665).
2. 1-(5-Phospho-D-ribosyl)-ATP <=> Phosphoribosyl-AMP. 1-(5-Phospho-D-ribosyl)-ATP + H2O <=> Phosphoribosyl-AMP + Diphosphate (R04035, EC 3.6.1.31). Catalysed by phosphoribosyl-AMP cyclohydrolase / phosphoribosyl-ATP pyrophosphohydrolase: hisIE (LNP23_15630).
3. Phosphoribosyl-AMP <=> 5-(5-Phospho-D-ribosylaminoformimino)-1-(5-phosphoribosyl)-imidazole-4-carboxamide. Phosphoribosyl-AMP + H2O <=> 5-(5-Phospho-D-ribosylaminoformimino)-1-(5-phosphoribosyl)-imidazole-4-carboxamide (R04037, EC 3.5.4.19). Catalysed by phosphoribosyl-AMP cyclohydrolase / phosphoribosyl-ATP pyrophosphohydrolase: hisIE.
4. 5-(5-Phospho-D-ribosylaminoformimino)-1-(5-phosphoribosyl)-imidazole-4-carboxamide <=> N-(5'-Phospho-D-1'-ribulosylformimino)-5-amino-1-(5''-phospho-D-ribosyl)-4-imidazolecarboxamide (R04640, EC 5.3.1.16). Catalysed by phosphoribosylformimino-5-aminoimidazole carboxamide ribotide isomerase: hisA (LNP23_15640).
5. N-(5'-Phospho-D-1'-ribulosylformimino)-5-amino-1-(5''-phospho-D-ribosyl)-4-imidazolecarboxamide <=> D-erythro-1-(Imidazol-4-yl)glycerol 3-phosphate. N-(5'-Phospho-D-1'-ribulosylformimino)-5-amino-1-(5''-phospho-D-ribosyl)-4-imidazolecarboxamide + L-Glutamine <=> D-erythro-1-(Imidazol-4-yl)glycerol 3-phosphate + 1-(5'-Phosphoribosyl)-5-amino-4-imidazolecarboxamide + L-Glutamate (R04558, EC 4.3.2.10). Catalysed by imidazole glycerol-phosphate synthase subunit HisF: hisF (LNP23_15635); imidazole glycerol-phosphate synthase subunit HisH: hisH (LNP23_15645).
6. D-erythro-1-(Imidazol-4-yl)glycerol 3-phosphate <=> 3-(Imidazol-4-yl)-2-oxopropyl phosphate. D-erythro-1-(Imidazol-4-yl)glycerol 3-phosphate <=> 3-(Imidazol-4-yl)-2-oxopropyl phosphate + H2O (R03457, EC 4.2.1.19). Catalysed by imidazoleglycerol-phosphate dehydratase / histidinol-phosphatase: hisB (LNP23_15650).
7. 3-(Imidazol-4-yl)-2-oxopropyl phosphate <=> L-Histidinol phosphate. L-Histidinol phosphate + 2-Oxoglutarate <=> 3-(Imidazol-4-yl)-2-oxopropyl phosphate + L-Glutamate (R03243, EC 2.6.1.9). Catalysed by histidinol-phosphate aminotransferase: hisC (LNP23_15655), LNP23_15975.
8. L-Histidinol phosphate <=> L-Histidinol. L-Histidinol phosphate + H2O <=> L-Histidinol + Orthophosphate (R03013, EC 3.1.3.15). Catalysed by imidazoleglycerol-phosphate dehydratase / histidinol-phosphatase: hisB.
9. L-Histidinol <=> L-Histidinal. L-Histidinol + NAD+ <=> L-Histidinal + NADH + H+ (R03012, EC 1.1.1.23). Catalysed by histidinol dehydrogenase: hisD (LNP23_15660).
10. L-Histidinal <=> L-Histidine. L-Histidinal + H2O + NAD+ <=> L-Histidine + NADH + H+ (R01163, EC 1.1.1.23). Catalysed by histidinol dehydrogenase: hisD.

Heme biosynthesis, plants and bacteria, glutamate => heme (module M00121, complete in this genome)
1. L-Glutamate <=> L-Glutamyl-tRNA(Glu). tRNA(Glu) + L-Glutamate + ATP <=> L-Glutamyl-tRNA(Glu) + Diphosphate + AMP (R05578, EC 6.1.1.17). Catalysed by glutamyl-tRNA synthetase: gltX (LNP23_04595).
2. L-Glutamyl-tRNA(Glu) <=> (S)-4-Amino-5-oxopentanoate. L-Glutamyl-tRNA(Glu) + NADPH + H+ <=> (S)-4-Amino-5-oxopentanoate + tRNA(Glu) + NADP+ (R04109, EC 1.2.1.70). Catalysed by glutamyl-tRNA reductase: hemA (LNP23_04325), hemA (LNP23_10695).
3. (S)-4-Amino-5-oxopentanoate <=> 5-Aminolevulinate. 5-Aminolevulinate <=> (S)-4-Amino-5-oxopentanoate (R02272, EC 5.4.3.8). Catalysed by glutamate-1-semialdehyde 2,1-aminomutase: hemL (LNP23_09680).
4. 5-Aminolevulinate <=> Porphobilinogen. 2 5-Aminolevulinate <=> Porphobilinogen + 2 H2O (R00036, EC 4.2.1.24). Catalysed by porphobilinogen synthase: hemB (LNP23_04360).
5. Porphobilinogen <=> Hydroxymethylbilane. 4 Porphobilinogen + H2O <=> Hydroxymethylbilane + 4 Ammonia (R00084, EC 2.5.1.61). Catalysed by hydroxymethylbilane synthase: hemC (LNP23_04330).
6. Hydroxymethylbilane <=> Uroporphyrinogen III. Hydroxymethylbilane <=> Uroporphyrinogen III + H2O (R03165, EC 4.2.1.75). Catalysed by uroporphyrinogen-III synthase: LNP23_02895, LNP23_04335.
7. Uroporphyrinogen III <=> Coproporphyrinogen III. Uroporphyrinogen III <=> Coproporphyrinogen III + 4 CO2 (R03197, EC 4.1.1.37). Catalysed by uroporphyrinogen decarboxylase: hemE (LNP23_04340).
8. Coproporphyrinogen III <=> Protoporphyrinogen IX. Coproporphyrinogen III + Oxygen <=> Protoporphyrinogen IX + 2 CO2 + 2 H2O (R03220, EC 1.3.3.3). Catalysed by coproporphyrinogen III oxidase: hemF (LNP23_04355). Alternatively: Coproporphyrinogen III + 2 S-Adenosyl-L-methionine <=> Protoporphyrinogen IX + 2 CO2 + 2 L-Methionine + 2 5'-Deoxyadenosine (R06895, EC 1.3.98.3). Catalysed by oxygen-independent coproporphyrinogen III oxidase: hemN (LNP23_13290).
9. Protoporphyrinogen IX => Protoporphyrin. Protoporphyrinogen IX + 3 Acceptor <=> Protoporphyrin + 3 Reduced acceptor (R12605, EC 1.3.99.-). Catalysed by protoporphyrinogen IX oxidase: LNP23_04305.
10. Protoporphyrin <=> Heme. Protoporphyrin + Fe2+ <=> Heme + 2 H+ (R00310, EC 4.98.1.1). Catalysed by protoporphyrin/coproporphyrin ferrochelatase: hemH (LNP23_04315), hemH (LNP23_10650).

Lysine biosynthesis, DAP aminotransferase pathway, aspartate => lysine (module M00527, complete in this genome)
1. L-Aspartate <=> 4-Phospho-L-aspartate. ATP + L-Aspartate <=> ADP + 4-Phospho-L-aspartate (R00480, EC 2.7.2.4). Catalysed by aspartate kinase: LNP23_02785; bifunctional aspartokinase / homoserine dehydrogenase 1: LNP23_07300, thrA (LNP23_07315), thrA (LNP23_13435).
2. 4-Phospho-L-aspartate <=> L-Aspartate 4-semialdehyde. L-Aspartate 4-semialdehyde + Orthophosphate + NADP+ <=> 4-Phospho-L-aspartate + NADPH + H+ (R02291, EC 1.2.1.11). Catalysed by aspartate-semialdehyde dehydrogenase: LNP23_06415.
3. L-Aspartate 4-semialdehyde <=> (2S,4S)-4-Hydroxy-2,3,4,5-tetrahydrodipicolinate. L-Aspartate 4-semialdehyde + Pyruvate <=> (2S,4S)-4-Hydroxy-2,3,4,5-tetrahydrodipicolinate + H2O (R10147, EC 4.3.3.7). Catalysed by 4-hydroxy-tetrahydrodipicolinate synthase: LNP23_13605, dapA (LNP23_14255).
4. (2S,4S)-4-Hydroxy-2,3,4,5-tetrahydrodipicolinate <=> 2,3,4,5-Tetrahydrodipicolinate. 2,3,4,5-Tetrahydrodipicolinate + NAD+ + H2O <=> (2S,4S)-4-Hydroxy-2,3,4,5-tetrahydrodipicolinate + NADH + H+ (R04198, EC 1.17.1.8). Catalysed by 4-hydroxy-tetrahydrodipicolinate reductase: dapB (LNP23_00985), LNP23_15875. Alternatively: 2,3,4,5-Tetrahydrodipicolinate + NADP+ + H2O <=> (2S,4S)-4-Hydroxy-2,3,4,5-tetrahydrodipicolinate + NADPH + H+ (R04199, EC 1.17.1.8). Catalysed by 4-hydroxy-tetrahydrodipicolinate reductase: dapB, LNP23_15875.
5. 2,3,4,5-Tetrahydrodipicolinate <=> LL-2,6-Diaminoheptanedioate. LL-2,6-Diaminoheptanedioate + 2-Oxoglutarate <=> 2,3,4,5-Tetrahydrodipicolinate + L-Glutamate + H2O (R07613, EC 2.6.1.83). Catalysed by LL-diaminopimelate aminotransferase: LNP23_02690.
6. LL-2,6-Diaminoheptanedioate <=> meso-2,6-Diaminoheptanedioate (R02735, EC 5.1.1.7). Catalysed by diaminopimelate epimerase: dapF (LNP23_00080).
7. meso-2,6-Diaminoheptanedioate <=> L-Lysine. meso-2,6-Diaminoheptanedioate <=> L-Lysine + CO2 (R00451, EC 4.1.1.20). Catalysed by diaminopimelate decarboxylase: lysA (LNP23_11265).

Tryptophan biosynthesis, chorismate => tryptophan (module M00023, complete in this genome)
1. Chorismate <=> Anthranilate. Chorismate + Ammonia <=> Anthranilate + Pyruvate + H2O (R00985, EC 4.1.3.27). Catalysed by anthranilate synthase component I: LNP23_21985; anthranilate synthase component II: LNP23_21995. Alternatively: Chorismate + L-Glutamine <=> Anthranilate + Pyruvate + L-Glutamate (R00986, EC 4.1.3.27). Catalysed by anthranilate synthase component I: LNP23_21985; anthranilate synthase component II: LNP23_21995.
2. Anthranilate <=> N-(5-Phospho-D-ribosyl)anthranilate. N-(5-Phospho-D-ribosyl)anthranilate + Diphosphate <=> Anthranilate + 5-Phospho-alpha-D-ribose 1-diphosphate (R01073, EC 2.4.2.18). Catalysed by anthranilate phosphoribosyltransferase: trpD (LNP23_22005).
3. N-(5-Phospho-D-ribosyl)anthranilate <=> 1-(2-Carboxyphenylamino)-1-deoxy-D-ribulose 5-phosphate (R03509, EC 5.3.1.24). Catalysed by phosphoribosylanthranilate isomerase: LNP23_22015.
4. 1-(2-Carboxyphenylamino)-1-deoxy-D-ribulose 5-phosphate <=> Indoleglycerol phosphate. 1-(2-Carboxyphenylamino)-1-deoxy-D-ribulose 5-phosphate <=> Indoleglycerol phosphate + CO2 + H2O (R03508, EC 4.1.1.48). Catalysed by indole-3-glycerol phosphate synthase: trpC (LNP23_22010).
5. Indoleglycerol phosphate <=> L-Tryptophan. L-Serine + Indoleglycerol phosphate <=> L-Tryptophan + D-Glyceraldehyde 3-phosphate + H2O (R02722, EC 4.2.1.20). Catalysed by tryptophan synthase alpha chain: trpA (LNP23_22035); tryptophan synthase beta chain: trpB (LNP23_22020).

Glyoxylate cycle (module M00012, complete in this genome)
1. Acetyl-CoA + Oxaloacetate <=> Citrate. Citrate + CoA <=> Acetyl-CoA + H2O + Oxaloacetate (R00351, EC 2.3.3.1). Catalysed by citrate synthase: LNP23_01815.
2. Citrate <=> cis-Aconitate. Citrate <=> cis-Aconitate + H2O (R01325, EC 4.2.1.3). Catalysed by aconitate hydratase 2 / 2-methylisocitrate dehydratase: LNP23_09955; aconitate hydratase A / 2-methylisocitrate dehydratase: LNP23_09960.
3. cis-Aconitate <=> Isocitrate. Isocitrate <=> cis-Aconitate + H2O (R01900, EC 4.2.1.3). Catalysed by aconitate hydratase 2 / 2-methylisocitrate dehydratase: LNP23_09955; aconitate hydratase A / 2-methylisocitrate dehydratase: LNP23_09960.
4. Isocitrate <=> Glyoxylate. Isocitrate <=> Succinate + Glyoxylate (R00479, EC 4.1.3.1). Catalysed by isocitrate/methylisocitrate lyase: aceA (LNP23_08540).
5. Acetyl-CoA + Glyoxylate <=> (S)-Malate. (S)-Malate + CoA <=> Acetyl-CoA + H2O + Glyoxylate (R00472, EC 2.3.3.9). Catalysed by malate synthase: aceB (LNP23_08535).
6. (S)-Malate <=> Oxaloacetate. (S)-Malate + NAD+ <=> Oxaloacetate + NADH + H+ (R00342, EC 1.1.1.37). Catalysed by malate dehydrogenase: mdh (LNP23_11790).

Threonine biosynthesis, aspartate => homoserine => threonine (module M00018, complete in this genome)
1. L-Aspartate <=> 4-Phospho-L-aspartate. Reaction R00480 (LNP23_02785, LNP23_07300, thrA), as in step 1 of module M00527.
2. 4-Phospho-L-aspartate <=> L-Aspartate 4-semialdehyde. Reaction R02291 (LNP23_06415), as in step 2 of module M00527.
3. L-Aspartate 4-semialdehyde <=> L-Homoserine. L-Homoserine + NAD+ <=> L-Aspartate 4-semialdehyde + NADH + H+ (R01773, EC 1.1.1.3). Catalysed by bifunctional aspartokinase / homoserine dehydrogenase 1: LNP23_07300, thrA. Alternatively: L-Homoserine + NADP+ <=> L-Aspartate 4-semialdehyde + NADPH + H+ (R01775, EC 1.1.1.3). Catalysed by bifunctional aspartokinase / homoserine dehydrogenase 1: LNP23_07300, thrA.
4. L-Homoserine <=> O-Phospho-L-homoserine. ATP + L-Homoserine <=> ADP + O-Phospho-L-homoserine (R01771, EC 2.7.1.39). Catalysed by homoserine kinase: LNP23_13430.
5. O-Phospho-L-homoserine <=> L-Threonine. O-Phospho-L-homoserine + H2O <=> L-Threonine + Orthophosphate (R01466, EC 4.2.3.1). Catalysed by threonine synthase: thrC (LNP23_13425).

Pantothenate biosynthesis, valine/L-aspartate => pantothenate (module M00119, complete in this genome)
1. L-Valine <=> 3-Methyl-2-oxobutanoic acid. Reaction R01214 (LNP23_00800, LNP23_20735), as in step 5 of module M00019.
2. 3-Methyl-2-oxobutanoic acid <=> 2-Dehydropantoate. 5,10-Methylenetetrahydrofolate + 3-Methyl-2-oxobutanoic acid + H2O <=> Tetrahydrofolate + 2-Dehydropantoate (R01226, EC 2.1.2.11). Catalysed by 3-methyl-2-oxobutanoate hydroxymethyltransferase: panB (LNP23_20400).
3. 2-Dehydropantoate <=> (R)-Pantoate. (R)-Pantoate + NADP+ <=> 2-Dehydropantoate + NADPH + H+ (R02472, EC 1.1.1.169). Catalysed by 2-dehydropantoate 2-reductase: LNP23_18290, LNP23_18865.
4. New starting compound: L-Aspartate <=> beta-Alanine. L-Aspartate <=> beta-Alanine + CO2 (R00489, EC 4.1.1.11). Catalysed by aspartate 1-decarboxylase: LNP23_03875.
5. (R)-Pantoate + beta-Alanine <=> Pantothenate. ATP + (R)-Pantoate + beta-Alanine <=> AMP + Diphosphate + Pantothenate (R02473, EC 6.3.2.1). Catalysed by pantoate--beta-alanine ligase: panC (LNP23_03870).

Leucine biosynthesis, 2-oxoisovalerate => 2-oxoisocaproate (module M00432, complete in this genome)
1. 3-Methyl-2-oxobutanoic acid + Acetyl-CoA <=> alpha-Isopropylmalate. alpha-Isopropylmalate + CoA <=> Acetyl-CoA + 3-Methyl-2-oxobutanoic acid + H2O (R01213, EC 2.3.3.13). Catalysed by 2-isopropylmalate synthase: LNP23_15605.
2. alpha-Isopropylmalate <=> (2R,3S)-3-Isopropylmalate. alpha-Isopropylmalate <=> 2-Isopropylmaleate + H2O (R03968, EC 4.2.1.33). Catalysed by 3-isopropylmalate/(R)-2-methylmalate dehydratase large subunit: leuC (LNP23_06345); 3-isopropylmalate/(R)-2-methylmalate dehydratase small subunit: leuD (LNP23_06340). Then: (2R,3S)-3-Isopropylmalate <=> 2-Isopropylmaleate + H2O (R04001, EC 4.2.1.33). Catalysed by 3-isopropylmalate/(R)-2-methylmalate dehydratase large subunit: leuC; 3-isopropylmalate/(R)-2-methylmalate dehydratase small subunit: leuD.
3. (2R,3S)-3-Isopropylmalate => 4-Methyl-2-oxopentanoate. (2R,3S)-3-Isopropylmalate + NAD+ <=> (2S)-2-Isopropyl-3-oxosuccinate + NADH + H+ (R04426, EC 1.1.1.85). Catalysed by 3-isopropylmalate dehydrogenase: leuB (LNP23_06330), leuB (LNP23_15600). Then: 4-Methyl-2-oxopentanoate + CO2 <=> (2S)-2-Isopropyl-3-oxosuccinate (R01652). Non-enzymatic.

dTDP-L-Rha biosynthesis, Glc-1P => dTDP-L-Rha (module M00793, complete in this genome)
1. D-Glucose 1-phosphate <=> dTDP-glucose. dTTP + D-Glucose 1-phosphate <=> Diphosphate + dTDP-glucose (R02328, EC 2.7.7.24). Catalysed by glucose-1-phosphate thymidylyltransferase: rfbA (LNP23_01635), LNP23_04885, LNP23_12470.
2. dTDP-glucose <=> dTDP-4-oxo-6-deoxy-D-glucose. dTDP-glucose <=> dTDP-4-oxo-6-deoxy-D-glucose + H2O (R06513, EC 4.2.1.46). Catalysed by dTDP-glucose 4,6-dehydratase: rfbB (LNP23_01745), LNP23_04755.
3. dTDP-4-oxo-6-deoxy-D-glucose <=> dTDP-4-dehydro-beta-L-rhamnose (R06514, EC 5.1.3.13). Catalysed by dTDP-4-dehydrorhamnose 3,5-epimerase: rfbC (LNP23_01645).
4. dTDP-4-dehydro-beta-L-rhamnose <=> dTDP-L-rhamnose. dTDP-L-rhamnose + NADP+ <=> dTDP-4-dehydro-beta-L-rhamnose + NADPH + H+ (R02777, EC 1.1.1.133). Catalysed by dTDP-4-dehydrorhamnose reductase: rfbD (LNP23_01640).

Zeaxanthin biosynthesis, lycopene => beta-carotene => zeaxanthin (module M01045, complete in this genome)
1. Lycopene <=> gamma-Carotene (R05341, EC 5.5.1.19). Catalysed by lycopene beta-cyclase: LNP23_04245.
2. gamma-Carotene <=> beta-Carotene (R03824, EC 5.5.1.19). Catalysed by lycopene beta-cyclase: LNP23_04245.
3. beta-Carotene <=> beta-Cryptoxanthin. beta-Carotene + 2 Reduced ferredoxin + H+ + Oxygen <=> beta-Cryptoxanthin + 2 Oxidized ferredoxin + H2O (R07558, EC 1.14.15.24). Catalysed by beta-carotene 3-hydroxylase: LNP23_00360.
4. beta-Cryptoxanthin <=> Zeaxanthin. beta-Cryptoxanthin + 2 Reduced ferredoxin + H+ + Oxygen <=> Zeaxanthin + 2 Oxidized ferredoxin + H2O (R07559, EC 1.14.15.24). Catalysed by beta-carotene 3-hydroxylase: LNP23_00360.

C10-C20 isoprenoid biosynthesis, bacteria (module M00364, complete in this genome)
1. Dimethylallyl diphosphate + Isopentenyl diphosphate <=> Geranyl diphosphate. Dimethylallyl diphosphate + Isopentenyl diphosphate <=> Diphosphate + Geranyl diphosphate (R01658, EC 2.5.1.1). Catalysed by geranylgeranyl diphosphate synthase, type II: LNP23_06025.
2. Geranyl diphosphate + Isopentenyl diphosphate <=> trans,trans-Farnesyl diphosphate. Geranyl diphosphate + Isopentenyl diphosphate <=> Diphosphate + trans,trans-Farnesyl diphosphate (R02003, EC 2.5.1.10). Catalysed by geranylgeranyl diphosphate synthase, type II: LNP23_06025.
3. trans,trans-Farnesyl diphosphate + Isopentenyl diphosphate <=> Geranylgeranyl diphosphate. trans,trans-Farnesyl diphosphate + Isopentenyl diphosphate <=> Diphosphate + Geranylgeranyl diphosphate (R02061, EC 2.5.1.29). Catalysed by geranylgeranyl diphosphate synthase, type II: LNP23_06025.

Riboflavin biosynthesis, plants and bacteria, GTP => riboflavin/FMN/FAD (module M00125, partly present)
1. GTP <=> 2,5-Diamino-6-(5-phospho-D-ribosylamino)pyrimidin-4(3H)-one. GTP + 4 H2O <=> Formate + 2,5-Diamino-6-(5-phospho-D-ribosylamino)pyrimidin-4(3H)-one + 2 Orthophosphate (R00425, EC 3.5.4.25). Catalysed by 3,4-dihydroxy 2-butanone 4-phosphate synthase / GTP cyclohydrolase II: ribB (LNP23_11000).
2. 2,5-Diamino-6-(5-phospho-D-ribosylamino)pyrimidin-4(3H)-one <=> 5-Amino-6-(5'-phosphoribosylamino)uracil. 2,5-Diamino-6-(5-phospho-D-ribosylamino)pyrimidin-4(3H)-one + H2O <=> 5-Amino-6-(5'-phosphoribosylamino)uracil + Ammonia (R03459, EC 3.5.4.26). Catalysed by diaminohydroxyphosphoribosylaminopyrimidine deaminase / 5-amino-6-(5-phosphoribosylamino)uracil reductase: ribD (LNP23_22815).
3. 5-Amino-6-(5'-phosphoribosylamino)uracil <=> 5-Amino-6-(5'-phospho-D-ribitylamino)uracil. 5-Amino-6-(5'-phospho-D-ribitylamino)uracil + NADP+ <=> 5-Amino-6-(5'-phosphoribosylamino)uracil + NADPH + H+ (R03458, EC 1.1.1.193). Catalysed by diaminohydroxyphosphoribosylaminopyrimidine deaminase / 5-amino-6-(5-phosphoribosylamino)uracil reductase: ribD.
4. 5-Amino-6-(5'-phospho-D-ribitylamino)uracil <=> 5-Amino-6-(1-D-ribitylamino)uracil. Reaction R07280. No gene is listed for this step.
5. New starting compound: D-Ribulose 5-phosphate <=> L-3,4-Dihydroxybutan-2-one 4-phosphate. D-Ribulose 5-phosphate <=> L-3,4-Dihydroxybutan-2-one 4-phosphate + Formate (R07281, EC 4.1.99.12). Catalysed by 3,4-dihydroxy 2-butanone 4-phosphate synthase / GTP cyclohydrolase II: ribB.
6. 5-Amino-6-(1-D-ribitylamino)uracil + L-3,4-Dihydroxybutan-2-one 4-phosphate <=> 6,7-Dimethyl-8-(D-ribityl)lumazine. 5-Amino-6-(1-D-ribitylamino)uracil + L-3,4-Dihydroxybutan-2-one 4-phosphate <=> 6,7-Dimethyl-8-(D-ribityl)lumazine + 2 H2O + Orthophosphate (R04457, EC 2.5.1.78). Catalysed by 6,7-dimethyl-8-ribityllumazine synthase: ribH (LNP23_01045).
7. 6,7-Dimethyl-8-(D-ribityl)lumazine <=> Riboflavin. 2 6,7-Dimethyl-8-(D-ribityl)lumazine <=> Riboflavin + 5-Amino-6-(1-D-ribitylamino)uracil (R00066, EC 2.5.1.9). Catalysed by riboflavin synthase: LNP23_03180.
8. Riboflavin <=> FMN. ATP + Riboflavin <=> ADP + FMN (R00549, EC 2.7.1.26). Catalysed by riboflavin kinase / FMN adenylyltransferase: LNP23_03750.
9. FMN <=> FAD. ATP + FMN <=> Diphosphate + FAD (R00161, EC 2.7.7.2). Catalysed by riboflavin kinase / FMN adenylyltransferase: LNP23_03750.

Menaquinone biosynthesis, chorismate (+ polyprenyl-PP) => menaquinol (module M00116, partly present)
1. Chorismate <=> Isochorismate (R01717, EC 5.4.4.2). Catalysed by isochorismate synthase: LNP23_20445.
2. Isochorismate <=> 2-Succinyl-5-enolpyruvyl-6-hydroxy-3-cyclohexene-1-carboxylate. Isochorismate + 2-Oxoglutarate <=> 2-Succinyl-5-enolpyruvyl-6-hydroxy-3-cyclohexene-1-carboxylate + CO2 (R08165, EC 2.2.1.9). Catalysed by 2-succinyl-5-enolpyruvyl-6-hydroxy-3-cyclohexene-1-carboxylate synthase: menD (LNP23_15525).
3. 2-Succinyl-5-enolpyruvyl-6-hydroxy-3-cyclohexene-1-carboxylate <=> (1R,6R)-6-Hydroxy-2-succinylcyclohexa-2,4-diene-1-carboxylate. Reaction R08166. No gene is listed for this step.
4. (1R,6R)-6-Hydroxy-2-succinylcyclohexa-2,4-diene-1-carboxylate <=> 2-Succinylbenzoate. 2-Succinylbenzoate + H2O <=> (1R,6R)-6-Hydroxy-2-succinylcyclohexa-2,4-diene-1-carboxylate (R04031, EC 4.2.1.113). Catalysed by o-succinylbenzoate synthase: LNP23_16910.
5. 2-Succinylbenzoate <=> 2-Succinylbenzoyl-CoA. ATP + 2-Succinylbenzoate + CoA <=> AMP + Diphosphate + 2-Succinylbenzoyl-CoA (R04030, EC 6.2.1.26). Catalysed by o-succinylbenzoate---CoA ligase: LNP23_20790.
6. 2-Succinylbenzoyl-CoA <=> 1,4-Dihydroxy-2-naphthoyl-CoA. 2-Succinylbenzoyl-CoA <=> 1,4-Dihydroxy-2-naphthoyl-CoA + H2O (R07263, EC 4.1.3.36). Catalysed by naphthoate synthase: LNP23_16935.
7. 1,4-Dihydroxy-2-naphthoyl-CoA <=> 1,4-Dihydroxy-2-naphthoate. 1,4-Dihydroxy-2-naphthoyl-CoA + H2O <=> 1,4-Dihydroxy-2-naphthoate + CoA (R07262, EC 3.1.2.28). Catalysed by 1,4-dihydroxy-2-naphthoyl-CoA hydrolase: LNP23_20455.
8. 1,4-Dihydroxy-2-naphthoate + all-trans-Polyprenyl diphosphate <=> Demethylmenaquinol. all-trans-Polyprenyl diphosphate + 1,4-Dihydroxy-2-naphthoate <=> Demethylmenaquinol + Diphosphate + CO2 (R10757, EC 2.5.1.74). Catalysed by 1,4-dihydroxy-2-naphthoate polyprenyltransferase: menA (LNP23_16930).
9. Demethylmenaquinol <=> Menaquinol. Demethylmenaquinol + S-Adenosyl-L-methionine <=> Menaquinol + S-Adenosyl-L-homocysteine (R09736, EC 2.1.1.163). Catalysed by demethylmenaquinone methyltransferase / 2-methoxy-6-polyprenyl-1,4-benzoquinol methylase: ubiE (LNP23_07180).

Siroheme biosynthesis, glutamyl-tRNA => siroheme (module M00846, partly present)
1. L-Glutamyl-tRNA(Glu) <=> (S)-4-Amino-5-oxopentanoate. Reaction R04109 (hemA), as in step 2 of module M00121.
2. (S)-4-Amino-5-oxopentanoate <=> 5-Aminolevulinate. Reaction R02272 (hemL), as in step 3 of module M00121.
3. 5-Aminolevulinate <=> Porphobilinogen. Reaction R00036 (hemB), as in step 4 of module M00121.
4. Porphobilinogen <=> Hydroxymethylbilane. Reaction R00084 (hemC), as in step 5 of module M00121.
5. Hydroxymethylbilane <=> Uroporphyrinogen III. Reaction R03165 (LNP23_02895, LNP23_04335), as in step 6 of module M00121.
6. Uroporphyrinogen III <=> Precorrin 2. 2 S-Adenosyl-L-methionine + Uroporphyrinogen III <=> 2 S-Adenosyl-L-homocysteine + Precorrin 2 (R03194, EC 2.1.1.107). Catalysed by uroporphyrin-III C-methyltransferase: cobA (LNP23_07385), cobA (LNP23_19790).
7. Precorrin 2 <=> Sirohydrochlorin. Precorrin 2 + NAD+ <=> Sirohydrochlorin + NADH + H+ (R03947, EC 1.3.1.76). Catalysed by precorrin-2 dehydrogenase: LNP23_07390.
8. Sirohydrochlorin <=> Siroheme. Reaction R02864. No gene is listed for this step.

Shikimate pathway, phosphoenolpyruvate + erythrose-4P => chorismate (module M00022, partly present)
1. Phosphoenolpyruvate + D-Erythrose 4-phosphate <=> 2-Dehydro-3-deoxy-D-arabino-heptonate 7-phosphate. Reaction R01826. No gene is listed for this step.
2. 2-Dehydro-3-deoxy-D-arabino-heptonate 7-phosphate <=> 3-Dehydroquinate. 2-Dehydro-3-deoxy-D-arabino-heptonate 7-phosphate <=> 3-Dehydroquinate + Orthophosphate (R03083, EC 4.2.3.4). Catalysed by 3-dehydroquinate synthase: aroB (LNP23_16045).
3. 3-Dehydroquinate <=> 3-Dehydroshikimate. 3-Dehydroquinate <=> 3-Dehydroshikimate + H2O (R03084, EC 4.2.1.10). Catalysed by 3-dehydroquinate dehydratase II: aroQ (LNP23_00725).
4. 3-Dehydroshikimate <=> Shikimate. Reaction R02413. No gene is listed for this step.
5. Shikimate <=> Shikimate 3-phosphate. ATP + Shikimate <=> ADP + Shikimate 3-phosphate (R02412, EC 2.7.1.71). Catalysed by shikimate kinase: LNP23_00310.
6. Shikimate 3-phosphate <=> 5-O-(1-Carboxyvinyl)-3-phosphoshikimate. Phosphoenolpyruvate + Shikimate 3-phosphate <=> Orthophosphate + 5-O-(1-Carboxyvinyl)-3-phosphoshikimate (R03460, EC 2.5.1.19). Catalysed by 3-phosphoshikimate 1-carboxyvinyltransferase: aroA (LNP23_02640).
7. 5-O-(1-Carboxyvinyl)-3-phosphoshikimate <=> Chorismate. 5-O-(1-Carboxyvinyl)-3-phosphoshikimate <=> Chorismate + Orthophosphate (R01714, EC 4.2.3.5). Catalysed by chorismate synthase: aroC (LNP23_19190).

C5 isoprenoid biosynthesis, mevalonate pathway (module M00095, partly present)
1. Acetyl-CoA <=> Acetoacetyl-CoA. 2 Acetyl-CoA <=> CoA + Acetoacetyl-CoA (R00238, EC 2.3.1.16, 2.3.1.9). Catalysed by acetyl-CoA C-acetyltransferase: LNP23_14740, LNP23_19675; acetyl-CoA acyltransferase: LNP23_20650.
2. Acetoacetyl-CoA + Acetyl-CoA <=> (S)-3-Hydroxy-3-methylglutaryl-CoA. (S)-3-Hydroxy-3-methylglutaryl-CoA + CoA <=> Acetyl-CoA + H2O + Acetoacetyl-CoA (R01978, EC 2.3.3.10). Catalysed by hydroxymethylglutaryl-CoA synthase: LNP23_03295.
3. (S)-3-Hydroxy-3-methylglutaryl-CoA <=> (R)-Mevalonate. Reaction R02082. No gene is listed for this step.
4. (R)-Mevalonate <=> (R)-5-Phosphomevalonate. ATP + (R)-Mevalonate <=> ADP + (R)-5-Phosphomevalonate (R02245, EC 2.7.1.36). Catalysed by mevalonate kinase: LNP23_06775.
5. (R)-5-Phosphomevalonate <=> (R)-5-Diphosphomevalonate. Reaction R03245. No gene is listed for this step.
6. (R)-5-Diphosphomevalonate <=> Isopentenyl diphosphate. ATP + (R)-5-Diphosphomevalonate <=> ADP + Orthophosphate + Isopentenyl diphosphate + CO2 (R01121, EC 4.1.1.33). Catalysed by diphosphomevalonate decarboxylase: LNP23_06790.
7. Isopentenyl diphosphate <=> Dimethylallyl diphosphate (R01123, EC 5.3.3.2). Catalysed by isopentenyl-diphosphate Delta-isomerase: idi (LNP23_01360).

Ornithine-ammonia cycle (module M00978, partly present)
1. Ammonia <=> L-Glutamine. ATP + L-Glutamate + Ammonia <=> ADP + Orthophosphate + L-Glutamine (R00253, EC 6.3.1.2). Catalysed by glutamine synthetase: LNP23_12230, LNP23_12235.
2. L-Glutamine <=> Carbamoyl phosphate. 2 ATP + L-Glutamine + HCO3- + H2O <=> 2 ADP + Orthophosphate + L-Glutamate + Carbamoyl phosphate (R00575, EC 6.3.5.5). Catalysed by carbamoyl-phosphate synthase large subunit: carB (LNP23_00565); carbamoyl-phosphate synthase small subunit: carA (LNP23_01825).
3. Carbamoyl phosphate <=> L-Citrulline. Reaction R01398. No gene is listed for this step.
4. L-Citrulline <=> N-(L-Arginino)succinate. ATP + L-Citrulline + L-Aspartate <=> AMP + Diphosphate + N-(L-Arginino)succinate (R01954, EC 6.3.4.5). Catalysed by argininosuccinate synthase: LNP23_14400.
5. N-(L-Arginino)succinate <=> L-Arginine. N-(L-Arginino)succinate <=> Fumarate + L-Arginine (R01086, EC 4.3.2.1). Catalysed by argininosuccinate lyase: argH (LNP23_14445).
6. L-Arginine <=> CO2 + Ammonia. Reaction R13308. No gene is listed for this step.

Phenylalanine biosynthesis, chorismate => phenylpyruvate => phenylalanine (module M00024, partly present)
1. Chorismate <=> Prephenate (R01715, EC 5.4.99.5). Catalysed by chorismate mutase: LNP23_02680.
2. Prephenate <=> Phenylpyruvate. Prephenate <=> Phenylpyruvate + H2O + CO2 (R01373, EC 4.2.1.51). Catalysed by prephenate dehydratase: LNP23_02695.
3. Phenylpyruvate <=> L-Phenylalanine. L-Phenylalanine + 2-Oxoglutarate <=> Phenylpyruvate + L-Glutamate (R00694, EC 2.6.1.1, 2.6.1.9). Catalysed by aspartate aminotransferase: LNP23_08580, LNP23_11835; histidinol-phosphate aminotransferase: hisC, LNP23_15975.

Trehalose biosynthesis, D-glucose-1P => trehalose (module M00565, partly present)
1. D-Glucose 1-phosphate <=> ADP-glucose. ATP + D-Glucose 1-phosphate <=> Diphosphate + ADP-glucose (R00948, EC 2.7.7.27). Catalysed by glucose-1-phosphate adenylyltransferase: LNP23_15250.
2. ADP-glucose <=> Amylose. ADP-glucose + Amylose <=> ADP + Amylose (R02421, EC 2.4.1.21). Catalysed by starch synthase: LNP23_03865, LNP23_15245.
3. Amylose <=> Starch (R02110, EC 2.4.1.18). Catalysed by 1,4-alpha-glucan branching enzyme: glgB (LNP23_15255).
4. Starch <=> Maltodextrin. Reaction R11261. No gene is listed for this step.
5. Maltodextrin <=> 1-alpha-D-[(1->4)-alpha-D-Glucosyl](n-1)-alpha-D-glucopyranoside. Reaction R01824. No gene is listed for this step.
6. 1-alpha-D-[(1->4)-alpha-D-Glucosyl](n-1)-alpha-D-glucopyranoside <=> alpha,alpha-Trehalose. Reaction R11256. No gene is listed for this step.

Lutein biosynthesis, plants, lycopene => lutein (module M01040, partly present)
1. Lycopene <=> delta-Carotene. Reaction R06963. No gene is listed for this step.
2. delta-Carotene <=> alpha-Carotene (R06962, EC 5.5.1.19). Catalysed by lycopene beta-cyclase: LNP23_04245.
3. alpha-Carotene <=> Zeinoxanthin. alpha-Carotene + 2 Reduced ferredoxin + H+ + Oxygen <=> Zeinoxanthin + 2 Oxidized ferredoxin + H2O (R07530, EC 1.14.15.24). Catalysed by beta-carotene 3-hydroxylase: LNP23_00360.
4. Zeinoxanthin <=> Lutein. Reaction R07531. No gene is listed for this step.

Further reactions
- OPC8-CoA <=> trans-2-Enoyl-OPC8-CoA. OPC8-CoA + FAD <=> trans-2-Enoyl-OPC8-CoA + FADH2 (R07888, EC 1.3.3.6). Catalysed by acyl-CoA oxidase: LNP23_14590.
- 3-Oxo-OPC8-CoA <=> OPC6-CoA. OPC6-CoA + Acetyl-CoA <=> CoA + 3-Oxo-OPC8-CoA (R07891, EC 2.3.1.16). Catalysed by acetyl-CoA acyltransferase: LNP23_20650.
- OPC6-CoA <=> trans-2-Enoyl-OPC6-CoA. OPC6-CoA + FAD <=> trans-2-Enoyl-OPC6-CoA + FADH2 (R07892, EC 1.3.3.6). Catalysed by acyl-CoA oxidase: LNP23_14590.
- 3-Oxo-OPC6-CoA <=> OPC4-CoA. OPC4-CoA + Acetyl-CoA <=> CoA + 3-Oxo-OPC6-CoA (R07895, EC 2.3.1.16). Catalysed by acetyl-CoA acyltransferase: LNP23_20650.
- OPC4-CoA <=> trans-2-Enoyl-OPC4-CoA. OPC4-CoA + FAD <=> trans-2-Enoyl-OPC4-CoA + FADH2 (R07896, EC 1.3.3.6). Catalysed by acyl-CoA oxidase: LNP23_14590.
- 3-Oxo-OPC4-CoA <=> (+)-7-Isojasmonic acid CoA. (+)-7-Isojasmonic acid CoA + Acetyl-CoA <=> CoA + 3-Oxo-OPC4-CoA (R07899, EC 2.3.1.16). Catalysed by acetyl-CoA acyltransferase: LNP23_20650.
- 15-cis-Phytoene <=> all-trans-Phytofluene. 15-cis-Phytoene + Acceptor <=> all-trans-Phytofluene + Reduced acceptor (R09692, EC 1.3.99.28, 1.3.99.29, 1.3.99.31). Catalysed by phytoene desaturase: crtI (LNP23_00350).
- all-trans-Phytofluene <=> all-trans-zeta-Carotene. all-trans-Phytofluene + Acceptor <=> all-trans-zeta-Carotene + Reduced acceptor (R04787, EC 1.3.99.28, 1.3.99.29, 1.3.99.31). Catalysed by phytoene desaturase: crtI.
- all-trans-zeta-Carotene <=> all-trans-Neurosporene. all-trans-zeta-Carotene + Reduced acceptor + Oxygen <=> all-trans-Neurosporene + 2 H2O + Acceptor (R04798, EC 1.3.99.26, 1.3.99.28, 1.3.99.31). Catalysed by phytoene desaturase: crtI.
- all-trans-Neurosporene <=> Lycopene. all-trans-Neurosporene + Reduced acceptor + Oxygen <=> Lycopene + Acceptor + 2 H2O (R04800, EC 1.3.99.26, 1.3.99.31). Catalysed by phytoene desaturase: crtI.
- (S)-3-Hydroxy-3-methylglutaryl-CoA <=> (R)-Mevalonate. (R)-Mevalonate + CoA + 2 NAD+ <=> (S)-3-Hydroxy-3-methylglutaryl-CoA + 2 NADH + 2 H+ (R02081, EC 1.1.1.88). Catalysed by hydroxymethylglutaryl-CoA reductase: LNP23_06965.
- (5S,6S)-6-Amino-5-hydroxycyclohexa-1,3-diene-1-carboxylate <=> (1R,6S)-6-Amino-5-oxocyclohex-2-ene-1-carboxylate (R09707, EC 5.3.3.17). Catalysed by trans-2,3-dihydro-3-hydroxyanthranilate isomerase: LNP23_11750.
- Glycine <=> L-Serine. 5,10-Methylenetetrahydrofolate + Glycine + H2O <=> Tetrahydrofolate + L-Serine (R00945, EC 2.1.2.1). Catalysed by glycine hydroxymethyltransferase: LNP23_14520.
- Glycine <=> Ammonia. Glycine + Tetrahydrofolate + NAD+ <=> 5,10-Methylenetetrahydrofolate + Ammonia + CO2 + NADH + H+ (R01221, EC 1.4.1.27). Catalysed by glycine cleavage system P protein (glycine dehydrogenase): gcvP (LNP23_02235); dihydrolipoyl dehydrogenase: lpdA (LNP23_11135), lpdA (LNP23_20240); glycine cleavage system T protein (aminomethyltransferase): gcvT (LNP23_13360); glycine cleavage system H protein: gcvH (LNP23_08155).
- 2-Methoxy-6-all-trans-polyprenyl-1,4-benzoquinol <=> 5-Methoxy-2-methyl-3-(all-trans-polyprenyl)benzene-1,4-diol. S-Adenosyl-L-methionine + 2-Methoxy-6-all-trans-polyprenyl-1,4-benzoquinol <=> S-Adenosyl-L-homocysteine + 5-Methoxy-2-methyl-3-(all-trans-polyprenyl)benzene-1,4-diol (R09737, EC 2.1.1.201). Catalysed by demethylmenaquinone methyltransferase / 2-methoxy-6-polyprenyl-1,4-benzoquinol methylase: ubiE.
- 3,4-Dihydroxy-L-phenylalanine <=> 4,5-seco-Dopa. 3,4-Dihydroxy-L-phenylalanine + Oxygen <=> 4,5-seco-Dopa (R08836, EC 1.13.11.-). Catalysed by 4,5-DOPA dioxygenase extradiol: ygiD (LNP23_21385).
- D-Fructose 6-phosphate <=> D-Mannose 6-phosphate. D-Mannose 6-phosphate <=> D-Fructose 6-phosphate (R00772, EC 5.3.1.8). Catalysed by mannose-6-phosphate isomerase: LNP23_01345.
- D-Mannose 6-phosphate <=> D-Mannose 1-phosphate (R01818, EC 5.4.2.8). Catalysed by phosphomannomutase: glmM (LNP23_18775).
- D-Mannose 1-phosphate <=> GDP-mannose. GTP + D-Mannose 1-phosphate <=> Diphosphate + GDP-mannose (R00885, EC 2.7.7.13). Catalysed by mannose-1-phosphate guanylyltransferase: LNP23_01750.
- D-Glyceraldehyde 3-phosphate + Pyruvate <=> 1-Deoxy-D-xylulose 5-phosphate. Pyruvate + D-Glyceraldehyde 3-phosphate <=> 1-Deoxy-D-xylulose 5-phosphate + CO2 (R05636, EC 2.2.1.7). Catalysed by 1-deoxy-D-xylulose-5-phosphate synthase: LNP23_07490.
- Anthraniloyl-CoA <=> 2-Methylquinolin-4-ol. Anthraniloyl-CoA + 2 Malonyl-CoA <=> 2-Methylquinolin-4-ol + 3 CO2 + 3 CoA (R12049, EC 2.3.1.-). Catalysed by acyl carrier protein: LNP23_05015, LNP23_05090, LNP23_05290, LNP23_16640, LNP23_18610.
- Indoleglycerol phosphate <=> Indole. Indoleglycerol phosphate <=> Indole + D-Glyceraldehyde 3-phosphate (R02340, EC 4.2.1.20). Catalysed by tryptophan synthase alpha chain: trpA; tryptophan synthase beta chain: trpB.
- L-Methionine <=> S-Adenosyl-L-methionine. Orthophosphate + Diphosphate + S-Adenosyl-L-methionine <=> ATP + L-Methionine + H2O (R00177, EC 2.5.1.6). Catalysed by S-adenosylmethionine synthetase: metK (LNP23_07275).
- L-Serine <=> O-Acetyl-L-serine. L-Serine + Acetyl-CoA <=> O-Acetyl-L-serine + CoA (R00586, EC 2.3.1.30). Catalysed by serine O-acetyltransferase: LNP23_13065.
- Canthaxanthin <=> Phoenicoxanthin. Canthaxanthin + 2 Reduced ferredoxin + H+ + Oxygen <=> Phoenicoxanthin + 2 Oxidized ferredoxin + H2O (R07568, EC 1.14.15.24). Catalysed by beta-carotene 3-hydroxylase: LNP23_00360.
- Phoenicoxanthin <=> Astaxanthin. Phoenicoxanthin + 2 Reduced ferredoxin + H+ + Oxygen <=> Astaxanthin + 2 Oxidized ferredoxin + H2O (R07572, EC 1.14.15.24). Catalysed by beta-carotene 3-hydroxylase: LNP23_00360.
- L-Arogenate <=> L-Phenylalanine. L-Arogenate <=> L-Phenylalanine + H2O + CO2 (R00691, EC 4.2.1.51). Catalysed by prephenate dehydratase: LNP23_02695.
- Cadaverine => N-Hydroxycadaverine. Cadaverine + FADH2 + Oxygen <=> N-Hydroxycadaverine + FAD + H2O (R13598, EC 1.14.13.-). Catalysed by putrescine/cadaverine/1,3-diaminopropane N-hydroxylase: LNP23_17095.
